Organism: Mus musculus
Category: Metabolic

## Summary
A triglyceride (TG, triacylglycerol, TAG, or triacylglyceride) is an ester derived from glycerol and three fatty acids. Triglycerides are the main constituents of body fat in humans and other animals, as well as vegetable fat. They are also present in the blood to enable the bidirectional transference of adipose fat and blood glucose from the liver, and are a major component of human skin oils (Wikipedia). De novo biosynthesis of triglycerides is also known as the phosphatidic acid pathway, and it is mainly associated with the liver and adipose tissue. All membrane-localized enzymes are coloured dark green in the image. First, dihydroxyacetone phosphate (or glycerone phosphate) from glycolysis is used by the cytosolic enzyme glycerol-3-phosphate dehydrogenase [NAD(+)] to synthesize sn-glycerol 3-phosphate. Second, the mitochondrial outer membrane enzyme glycerol-3-phosphate acyltransferase esterifies an acyl-group to the sn-1 position of sn-glycerol 3-phosphate to form 1-acyl-sn-glycerol 3-phosphate (lysophosphatidic acid or LPA). The next three steps are localized to the endoplasmic reticulum membrane. The enzyme 1-acyl-sn-glycerol-3-phosphate acyltransferase converts LPA into phosphatidic acid (1,2-diacyl-sn-glycerol 3-phosphate) by esterifying an acyl-group to the sn-2 position of the glycerol backbone. Next, magnesium-dependent phosphatidate phosphatase catalyzes the conversion of phosphatidic acid into diacylglycerol. Last, the enzyme diacylglycerol O-acyltransferase synthesizes triacylglycerol from diacylglycerol and a fatty acyl-CoA.

## Reactions and transport
1. NADH + Dihydroxyacetone phosphate + Hydrogen Ion => NAD + Glycerol 3-phosphate; catalysed by Glycerol-3-phosphate dehydrogenase [NAD(+)], cytoplasmic (Gpd1)
2. Docosanoyl-CoA + Glycerol 3-phosphate => Coenzyme A + LPA(22:0/0:0); catalysed by Glycerol-3-phosphate acyltransferase 1, mitochondrial (Gpam)
3. Transport: LPA(22:0/0:0) [Mitochondrial Outer Membrane] => LPA(22:0/0:0) [Endoplasmic Reticulum Membrane]
4. Heptadecanoyl-CoA + LPA(22:0/0:0) => Coenzyme A + PA(22:0/17:0); catalysed by 1-acyl-sn-glycerol-3-phosphate acyltransferase beta (Agpat2)
5. Water + PA(22:0/17:0) => Phosphate + DG(22:0/17:0/0:0); catalysed by Phosphatidate phosphatase LPIN1 (Lpin1)
6. Anteisopentadecanoyl-CoA + DG(22:0/17:0/0:0) => Coenzyme A + TG(22:0/17:0/a-15:0); catalysed by Diacylglycerol O-acyltransferase 1 (Dgat1)

## Linked pathways
Glycolysis via Dihydroxyacetone phosphate

## Proteins
Diacylglycerol O-acyltransferase 1 (Dgat1, Q9Z2A7); Glycerol-3-phosphate acyltransferase 1, mitochondrial (Gpam, Q61586); Phosphatidate phosphatase LPIN1 (Lpin1, Q91ZP3); 1-acyl-sn-glycerol-3-phosphate acyltransferase beta (Agpat2, Q8K3K7); Glycerol-3-phosphate dehydrogenase [NAD(+)], cytoplasmic (Gpd1, P13707)

## Metabolites
Anteisopentadecanoyl-CoA; Coenzyme A; DG(22:0/17:0/0:0); Dihydroxyacetone phosphate; Docosanoyl-CoA; Glycerol 3-phosphate; Heptadecanoyl-CoA; Hydrogen Ion; LPA(22:0/0:0); NAD; NADH; PA(22:0/17:0); Phosphate; TG(22:0/17:0/a-15:0); Water

Pathway: De Novo Triacylglycerol Biosynthesis TG(22:0/17:0/a-15:0) (SMP0102534, PW103574)